Skeletal Muscle ['T3(81448)'] (ACabbia/tissueModels-distance): Reactions with no subsystem (part 2 of 2)
Organism: an organism or community that the file does not name
243 reactions and 177 genes.

119. trans-Dec-2-enoyl-CoA reductase Fatty acid elongation in mitochondria EC:1.3.1.38 (r0735)
   trans-dec-2-enoyl-CoA(4-) + H+ + NADPH(4-) => decanoyl-CoA(4-) + NADP(3-)  (mitochondrion)
   Genes: HGNC:19691

120. trans-4-Hydroxy-L-proline:NADP+ 5-oxidoreductase Arginine and proline metabolism EC:1.5.1.2 (r0618)
   trans-4-hydroxy-L-proline + NADP(3-) => (3R,5S)-1-pyrroline-3-hydroxy-5-carboxylic acid + 2 H+ + NADPH(4-)  (mitochondrion)
   Genes: HGNC:30262 or HGNC:9721

121. trans-Hex-2-enoyl-CoA reductase Fatty acid elongation in mitochondria EC:1.3.1.38 (r0791)
   trans-hex-2-enoyl-CoA + NADPH(4-) => 3 H+ + hexanoyl-CoA(4-) + NADP(3-)  (mitochondrion)
   Genes: HGNC:18281 or HGNC:19691

122. RE1711 (RE1711M)
   5-hydroxytryptophol + NADP(3-) <=> (5-hydroxyindol-3-yl)acetaldehyde + H+ + NADPH(4-)  (mitochondrion)
   Genes: HGNC:16354

123. RE3391 (RE3391M)
   8(R)-hydroxy-hexadeca-2E,4E,6E,10Z-tetraenoate + H+ + NADPH(4-) <=> 8(R)-hydroxy-hexadeca-2E,6E,10Z-trienoate + NADP(3-)  (mitochondrion)
   Genes: HGNC:2753

124. RE3386 (RE3386M)
   8(R)-hydroxy-hexadeca-2E,6E,10Z-trienoate + H2O <=> 3(S),8(R)-dihydroxy-6E,10Z-hexadecadienoate  (mitochondrion)
   Genes: HGNC:3151 or HGNC:3247 or HGNC:4801 or HGNC:4803

125. RE3392 (RE3392M)
   6(R)-hydroxy-tetradeca-2E,4E,8Z-trienoate + H+ + NADPH(4-) <=> 6(R)-hydroxy-tetradeca-2E,8Z-dienoate + NADP(3-)  (mitochondrion)
   Genes: HGNC:2753

126. RE3390 (RE3390M)
   6(R)-hydroxy-tetradeca-2E,8Z-dienoate + H2O <=> 3(S),6(R)-dihydroxy-tetradec-8Z-enoate  (mitochondrion)
   Genes: HGNC:3151 or HGNC:3247 or HGNC:4801 or HGNC:4803

127. RE3403 (RE3403M)
   8(S)-hydroxy-hexadeca-2E,4E,6E,10Z-tetraenoate + H+ + NADPH(4-) <=> 8(S)-hydroxy-hexadeca-2E,6E,10Z-trienoate + NADP(3-)  (mitochondrion)
   Genes: HGNC:2753

128. RE3398 (RE3398M)
   8(S)-hydroxy-hexadeca-2E,6E,10Z-trienoate + H2O <=> 3(S),8(S)-dihydroxy-6E,10Z-hexadecadienoate  (mitochondrion)
   Genes: HGNC:3151 or HGNC:3247 or HGNC:4801 or HGNC:4803

129. RE3404 (RE3404M)
   6(S)-hydroxy-tetradeca-2E,4E,8Z-trienoate + H+ + NADPH(4-) <=> 6(S)-hydroxy-tetradeca-2E,8Z-dienoate + NADP(3-)  (mitochondrion)
   Genes: HGNC:2753

130. RE3401 (RE3401M)
   6(S)-hydroxy-tetradeca-2E,8Z-dienoate + H2O <=> 3(S),6(S)-dihydroxy-tetradec-8Z-enoate  (mitochondrion)
   Genes: HGNC:3151 or HGNC:3247 or HGNC:4801 or HGNC:4803

131. formate-tetrahydrofolate ligase, mitochondrial (FTHFLm)
   ATP(4-) + formate + (6S)-5,6,7,8-tetrahydrofolate(2-) => 10-formyltetrahydrofolate(2-) + ADP(3-) + phosphate  (mitochondrion)
   Genes: HGNC:21055 or HGNC:7432

132. Carbon-dioxide:ammonia ligase (ADP-forming,carbamate-phosphorylating) Urea cycle and metabolism of amino groups / Nitrogen metabolism EC:6.3.4.16 (r0034)
   2 ATP(4-) + CO2 + H2O + ammonium => 2 ADP(3-) + carbamoyl phosphate(2-) + 3 H+ + phosphate  (mitochondrion)

133. Acetate:CoA ligase (AMP-forming) Pyruvate metabolism EC:6.2.1.1 (r0097)
   acetate + ATP(4-) + H+ => 5'-acetylphosphoadenosine + diphosphate(3-)  (cytoplasm)
   Genes: HGNC:15814 or HGNC:16091

134. citrate hydro-lyase Citrate cycle (TCA cycle) / Glyoxylate and dicarboxylate metabolism EC:4.2.1.4 (r0317)
   citrate(3-) <=> cis-aconitate(3-) + H2O  (mitochondrion)
   Genes: HGNC:117 or HGNC:118

135. isocitrate hydro-lyase Citrate cycle (TCA cycle) / Glyoxylate and dicarboxylate metabolism EC:4.2.1.3 (r0426)
   isocitrate(3-) <=> cis-aconitate(3-) + H2O  (mitochondrion)
   Genes: HGNC:117 or HGNC:118

136. Propanoate:CoA ligase (AMP-forming) Propanoate metabolism EC:6.2.1.1 EC:6.2.1.17 (r0318)
   ATP(4-) + 2 H+ + propionate => Propinol adenylate + diphosphate(3-)  (cytoplasm)
   Genes: HGNC:15814 or HGNC:16091 or HGNC:24723

137. Propanoate:CoA ligase (AMP-forming) Propanoate metabolism EC:6.2.1.1 EC:6.2.1.17 (r0319)
   ATP(4-) + 2 H+ + propionate => Propinol adenylate + diphosphate(3-)  (mitochondrion)
   Genes: HGNC:15814 or HGNC:16091 or HGNC:24723

138. ATP:(R)-glycerate 3-phosphotransferase Glycine, serine and threonine metabolism EC:2.7.1.31 (r0339)
   ATP(4-) + D-glycerate => 3-phosphonato-D-glycerate(3-) + ADP(3-) + H+  (cytoplasm)
   Genes: HGNC:24247

139. ATP:Sedoheptulose 7-phosphate 1-phosphotransferase EC:2.7.1.11 (r0408)
   ATP(4-) + sedoheptulose 7-phosphate(2-) <=> sedoheptulose 1,7-bisphosphate(4-) + ADP(3-) + H+  (cytoplasm)
   Genes: HGNC:8876 or HGNC:8877 or HGNC:8878

140. Sedoheptulose 1,7-bisphosphate D-glyceraldehyde-3-phosphate-lyase Carbon fixation EC:4.1.2.13 (r0407)
   sedoheptulose 1,7-bisphosphate(4-) <=> glycerone phosphate(2-) + D-erythrose 4-phosphate(2-)  (cytoplasm)
   Genes: HGNC:414 or HGNC:417 or HGNC:418

141. 2-(Formamido)-N1-(5-phosphoribosyl)acetamidine cyclo-ligase (ADP-forming) Purine metabolism EC:6.3.3.1 (r0666)
   ATP(4-) + 2-formamido-N(1)-(5-O-phosphonato-D-ribosyl)acetamidine <=> ADP(3-) + 5-amino-1-(5-phosphonato-D-ribosyl)imidazol-3-ium + 2 H+ + phosphate  (cytoplasm)
   Genes: HGNC:4163

142. phosphoribosylaminoimidazole carboxylase / phosphoribosylaminoimidazolesuccinocarboxamide synthase (AIRCr_PRASCS)
   5-amino-1-(5-phosphonato-D-ribosyl)imidazol-3-ium + L-aspartate(1-) + ATP(4-) + CO2 <=> SAICAR(4-) + ADP(3-) + 2 H+ + phosphate  (cytoplasm)
   Genes: HGNC:8587

143. adenylosuccinate lyase (ADSL2)
   SAICAR(4-) => 5-amino-1-(5-phospho-D-ribosyl)imidazole-4-carboxamide(2-) + fumarate(2-)  (cytoplasm)
   Genes: HGNC:291

144. L-Phenylalanine,tetrahydrobiopterin:oxygen oxidoreductase (4-hydroxylating) Phenylalanine, tyrosine and tryptophan biosynthesis EC:1.14.16.1 (r0399)
   dioxygen + L-phenylalanine + 5,6,7,8-tetrahydrobiopterin <=> 6,7-dihydrobiopterin + H2O + L-tyrosine  (cytoplasm)
   Genes: HGNC:8582

145. Isocitrate:NADP+ oxidoreductase (decarboxylating) Citrate cycle (TCA cycle) EC:1.1.1.42 (r0424)
   isocitrate(3-) + NADP(3-) => oxalatosuccinate(3-) + H+ + NADPH(4-)  (peroxisome)
   Genes: HGNC:5382

146. Oxalosuccinate:NADP+ oxidoreductase (decarboxylating) Citrate cycle (TCA cycle) EC:1.1.1.42 (r0084)
   oxalatosuccinate(3-) + H+ => 2-oxoglutarate(2-) + CO2  (peroxisome)
   Genes: HGNC:5382

147. 2-Oxoadipate:lipoamde 2-oxidoreductase(decarboxylating and acceptor-succinylating) Lysine degradation EC:1.2.4.2 (r0451)
   2-oxoadipate(2-) + H+ + lipoamide => S(8)-glutaryldihydrolipoamide + CO2  (mitochondrion)
   Genes: HGNC:8124

148. L-Histidine:4-aminobutanoate ligase (AMP-forming) Urea cycle and metabolism of amino groups EC:6.3.2.11 (r0465)
   gamma-aminobutyric acid + ATP(4-) + L-histidine => Homocarnosine + AMP(2-) + H+ + diphosphate(3-)  (cytoplasm)
   Genes: HGNC:29268

149. 2-Deoxyadenosine 5-diphosphate:oxidized-thioredoxin 2-oxidoreductase Purine metabolism EC:1.17.4.1 (r0472)
   dGTP + H2O + thioredoxin disulfide <=> GTP(4-) + thioredoxin  (cytoplasm)
   Genes: HGNC:10451 and HGNC:10452 and HGNC:17296

150. 2-Deoxyadenosine 5-diphosphate:oxidized-thioredoxin 2-oxidoreductase Purine metabolism EC:1.17.4.1 (r0475)
   dUTP + H2O + thioredoxin disulfide <=> thioredoxin + UTP(4-)  (cytoplasm)
   Genes: HGNC:10451 and HGNC:10452 and HGNC:17296

151. dUTP:cytidine 5-phosphotransferase Pyrimidine metabolism EC:2.7.1.48 (r0531)
   cytidine + dUTP <=> CMP(2-) + dUDP(3-) + H+  (cytoplasm)

152. dUTP:uridine 5-phosphotransferase Pyrimidine metabolism EC:2.7.1.48 (r1156)
   dUTP + uridine <=> dUDP(3-) + H+ + UMP(2-)  (cytoplasm)
   Genes: HGNC:12562 or HGNC:14859 or HGNC:15938

153. Sphinganine-1-phosphate pamlmitaldehyde-lyase Sphingolipid metabolism EC:4.1.2.27 (r0537)
   O-phosphonatoethanaminium(1-) + hexadecanal => sphinganine 1-phosphate(1-)  (cytoplasm)
   Genes: HGNC:10817

154. Cysteamine:oxygen oxidoreductase Taurine and hypotaurine metabolism EC:1.13.11.19 (r0539)
   cysteaminium + dioxygen <=> H+ + hypotaurine  (cytoplasm)
   Genes: HGNC:23506

155. Phenylacetaldehyde:NAD+ oxidoreductase Phenylalanine metabolism / Styrene degradation EC:1.2.1.5 EC:1.2.1.39 (r0546)
   H2O + NAD(1-) + phenylacetaldehyde => 2 H+ + NADH(2-) + phenylacetate  (mitochondrion)
   Genes: HGNC:405 or HGNC:409 or HGNC:410 or HGNC:411

156. ATP:pantetheine-4-phosphate adenylyltransferase Pantothenate and CoA biosynthesis EC:2.7.7.3 (r0590)
   ATP(4-) + H+ + pantetheine 4'-phosphate(2-) => 3'-dephospho-CoA(2-) + diphosphate(3-)  (mitochondrion)
   Genes: HGNC:29932

157. ATP:dephospho-CoA 3-phosphotransferase Pantothenate and CoA biosynthesis EC:2.7.1.24 (r0033)
   ATP(4-) + 3'-dephospho-CoA(2-) => ADP(3-) + coenzyme A(4-) + H+  (mitochondrion)
   Genes: HGNC:29932

158. Galactosylglycerol galactohydrolase Galactose metabolism EC:3.2.1.22 EC:3.2.1.23 (r0627)
   3-O-beta-D-galactosyl-sn-glycerol + H2O <=> D-galactose + glycerol  (extracellular space)
   Genes: HGNC:4296

159. (S)-Methylmalonate semialdehyde:oxygen oxidoreductase Valine, leucine and isoleucine degradation EC:1.2.3.1 (r0644)
   2-methyl-3-oxopropanoate + H2O + dioxygen => methylmalonic acid + hydrogen peroxide + H+  (cytoplasm)
   Genes: HGNC:553

160. (S)-3-Hydroxydodecanoyl-CoA hydro-lyase Fatty acid elongation in mitochondria / Fatty acid metabolism EC:4.2.1.17 (r0660)
   (S)-3-hydroxylauroyl-CoA(4-) <=> trans-dodec-2-enoyl-CoA(4-) + H2O  (mitochondrion)
   Genes: (HGNC:4801 and HGNC:4803) or HGNC:3151

161. (S)-3-Hydroxyhexadecanoyl-CoA hydro-lyase Fatty acid elongation in mitochondria / Fatty acid metabolism EC:4.2.1.17 (r0716)
   H2O + (E)-hexadec-2-enoyl-CoA(4-) => (S)-3-hydroxypalmitoyl-CoA(4-)  (mitochondrion)
   Genes: HGNC:3151 and HGNC:3247 and HGNC:4801

162. (S)-3-Hydroxyhexadecanoyl-CoA hydro-lyase Fatty acid elongation in mitochondria / Fatty acid metabolism EC:4.2.1.17 (r0717)
   H2O + (E)-hexadec-2-enoyl-CoA(4-) => (S)-3-hydroxypalmitoyl-CoA(4-)  (peroxisome)
   Genes: HGNC:3151 and HGNC:3247 and HGNC:4801

163. (S)-3-Hydroxytetradecanoyl-CoA:NAD+ oxidoreductase Fatty acid elongation in mitochondria / Fatty acid metabolism EC:1.1.1.35 EC:1.1.1.211 (r0718)
   (S)-3-hydroxytetradecanoyl-CoA(4-) + NAD(1-) => 3-oxotetradecanoyl-CoA + H+ + NADH(2-)  (mitochondrion)
   Genes: HGNC:4799 or (HGNC:4801 and HGNC:4803)

164. (S)-3-Hydroxytetradecanoyl-CoA:NAD+ oxidoreductase Fatty acid elongation in mitochondria / Fatty acid metabolism EC:1.1.1.35 EC:1.1.1.211 (r0719)
   (S)-3-hydroxytetradecanoyl-CoA(4-) + NAD(1-) => 3-oxotetradecanoyl-CoA + H+ + NADH(2-)  (peroxisome)
   Genes: HGNC:3247 or HGNC:5213

165. RE2908 (RE2908X)
   (S)-3-hydroxypalmitoleoyl-CoA + NAD(1-) <=> 3-oxopalmitoleoyl-CoA + H+ + NADH(2-)  (peroxisome)
   Genes: HGNC:3247 or HGNC:5213

166. RE2916 (RE2916X)
   3-oxopalmitoleoyl-CoA + coenzyme A(4-) <=> cis-myrist-7-enoyl-CoA + acetyl-CoA(4-)  (peroxisome)
   Genes: HGNC:82

167. RE2914 (RE2914X)
   cis-myrist-7-enoyl-CoA + FAD <=> trans,cis-myristo-2,7-dienoyl-CoA + FADH2(2-)  (peroxisome)
   Genes: HGNC:119 or HGNC:121

168. RE2913 (RE2913X)
   palmitoleoyl-CoA(4-) + FAD <=> trans,cis-hexadeca-2,9-dienoyl-CoA + FADH2(2-)  (peroxisome)
   Genes: HGNC:119 or HGNC:121

169. RE2915 (RE2915X)
   trans,cis-dodeca-2,5-dienoyl-CoA + FADH2(2-) <=> cis-laur-5-enoyl-CoA + FAD  (peroxisome)
   Genes: HGNC:119 or HGNC:121

170. RE2917 (RE2917X)
   3-oxomyrist-7-enoyl-CoA + coenzyme A(4-) <=> cis-laur-5-enoyl-CoA + acetyl-CoA(4-)  (peroxisome)
   Genes: HGNC:82

171. RE3097 (RE3097X)
   3-oxo-(4R,8R,12R)-trimethyl-tridecanoyl-CoA + coenzyme A(4-) <=> (2R,6R,10R)-trimethyl-hendecanoyl-CoA + acetyl-CoA(4-)  (peroxisome)
   Genes: HGNC:82

172. RE3139 (RE3139X)
   3-oxo-all-cis-6,9,12,15,18,21-tetracosahexaenoyl-CoA + coenzyme A(4-) <=> acetyl-CoA(4-) + docosahexaenoyl-CoA(4-)  (peroxisome)
   Genes: HGNC:82

173. RE2909 (RE2909X)
   cis-(3S)-hydroxytetradec-7-enoyl-CoA + NAD(1-) <=> 3-oxomyrist-7-enoyl-CoA + H+ + NADH(2-)  (peroxisome)
   Genes: HGNC:3247 or HGNC:5213

174. RE2910 (RE2910X)
   3(S)-3-hydroxydodecen-(5Z)-oyl-CoA + NAD(1-) <=> 3-oxolaur-cis-5-enoyl-CoA + H+ + NADH(2-)  (peroxisome)
   Genes: HGNC:3247 or HGNC:5213

175. RE3088 (RE3088X)
   3(R)-hydroxy-(4R,8R,12R)-trimethyl-tridecanoyl-CoA + NAD(1-) <=> 3-oxo-(4R,8R,12R)-trimethyl-tridecanoyl-CoA + H+ + NADH(2-)  (peroxisome)
   Genes: HGNC:3247 or HGNC:5213

176. RE3093 (RE3093X)
   3(R)-hydroxy-(2S,6R,10)-trimethyl-hendecanoyl-CoA + NAD(1-) <=> 3-oxo-(2S,6R,10R)-trimethyl-hendecanoyl-CoA + H+ + NADH(2-)  (peroxisome)
   Genes: HGNC:3247 or HGNC:5213

177. RE3090 (RE3090X)
   3-oxo-(2S,6R,10R)-trimethyl-hendecanoyl-CoA + coenzyme A(4-) <=> 4(R),8-dimethyl-nonanoyl-CoA + propionyl-CoA(4-)  (peroxisome)
   Genes: HGNC:82

178. RE3141 (RE3141X)
   (3S)-hydroxy-tetracosa-6,9,12,15,18,21-all-cis-hexaenoyl-CoA + NAD(1-) <=> 3-oxo-all-cis-6,9,12,15,18,21-tetracosahexaenoyl-CoA + H+ + NADH(2-)  (peroxisome)
   Genes: HGNC:3247 or HGNC:5213

179. RE3250 (RE3250X)
   24(R),25(R)-varanoyl-CoA + NAD(1-) <=> 3alpha,7alpha,12alpha-trihydroxy-24-oxo-5beta-cholestan-26-oyl-CoA(4-) + H+ + NADH(2-)  (peroxisome)
   Genes: HGNC:3247 or HGNC:5213

180. (S)-Hydroxydecanoyl-CoA hydro-lyase Fatty acid elongation in mitochondria / Fatty acid metabolism EC:4.2.1.17 (r0728)
   (S)-3-hydroxydecanoyl-CoA(4-) <=> trans-dec-2-enoyl-CoA(4-) + H2O  (mitochondrion)
   Genes: HGNC:3151 and HGNC:3247 and HGNC:4801

181. Uroporphyrinogen I carboxy-lyase Porphyrin and chlorophyll metabolism EC:4.1.1.37 (r0774)
   uroporphyrinogen I(8-) + 4 H+ <=> coproporphyrinogen I(4-) + 4 CO2  (extracellular space)
   Genes: HGNC:12591

182. 3-Hydroxy-2-methylpropanoyl-CoA hydrolase EC:3.1.2.4 (r0779)
   3-hydroxy-2-methylpropanoyl-CoA(4-) + H2O => 3-hydroxy-2-isobutyrate + coenzyme A(4-) + H+  (mitochondrion)
   Genes: HGNC:4908

183. Spontaneous reaction (r0795)
   hydroxidodioxidosulfidosulfate(1-) + H2O => hydrosulfide + 2 H+ + sulfate  (cytoplasm)

184. Citrate oxaloacetate-lyase ((pro-3S)-CH2COO- -->acetate) Citrate cycle (TCA cycle) EC:4.1.3.6 (r1109)
   citrate(3-) => acetate + oxaloacetate(2-)  (mitochondrion)

185. 3-oxoacyl-ACP synthase, mitochondrial  Polyunsaturated fatty acid biosynthesis EC:2.3.1.85 (r1313)
   carboxyacetyl-[acyl-carrier protein] + palmitoyl-[acyl-carrier protein] <=> acyl-carrier protein + 3-Oxostearoyl-ACP + CO2  (cytoplasm)
   Genes: HGNC:26063

186. amylo-1,6-glucosidase, 4-alpha-glucanotransferase  EC:2.4.1.25 (r1391)
   phosphorylase-limit dextrin (glycogenin-1,6{4[1,4-Glc], 4[1,4-Glc]}) => Glycogenin-G7G1  (cytoplasm)
   Genes: HGNC:321

187. amylo-1,6-glucosidase, 4-alpha-glucanotransferase  EC:3.2.1.33 (r1392)
   Glycogenin-G7G1 + H2O => D-glucopyranose + glycogen, structure 3 (glycogenin-7[1,4-Glc])  (cytoplasm)
   Genes: HGNC:321

188. Carbonic acid hydro-lyase Nitrogen metabolism EC:4.2.1.1 (r1418)
   H+ + hydrogencarbonate <=> CO2 + H2O  (extracellular space)
   Genes: HGNC:1368 or HGNC:1371 or HGNC:1372 or HGNC:1373 or HGNC:1375 or HGNC:1380 or HGNC:1381 or HGNC:1382 or HGNC:1383 or HGNC:14914

189. EC:1.3.3.6 (r1443)
   lauroyl-CoA(4-) + dioxygen => trans-dodec-2-enoyl-CoA(4-) + hydrogen peroxide  (peroxisome)
   Genes: HGNC:119 or HGNC:121

190. (S)-3-Hydroxydodecanoyl-CoA hydro-lyase Fatty acid elongation in mitochondria / Fatty acid metabolism EC:4.2.1.17 (r0661)
   trans-dodec-2-enoyl-CoA(4-) + H2O => (S)-3-hydroxylauroyl-CoA(4-)  (peroxisome)
   Genes: HGNC:3151 and HGNC:3247 and HGNC:4801

191. (S)-3-Hydroxydodecanoyl-CoA:NAD+ oxidoreductase Fatty acid elongation in mitochondria / Fatty acid metabolism EC:1.1.1.211 EC:1.1.1.35 (r0723)
   (S)-3-hydroxylauroyl-CoA(4-) + NAD(1-) => 3-oxolauroyl-CoA + H+ + NADH(2-)  (peroxisome)
   Genes: HGNC:3247 or HGNC:5213

192. EC:1.3.3.6 (r1445)
   decanoyl-CoA(4-) + dioxygen => trans-dec-2-enoyl-CoA(4-) + hydrogen peroxide  (peroxisome)
   Genes: HGNC:119 or HGNC:121

193. (S)-Hydroxydecanoyl-CoA hydro-lyase Fatty acid elongation in mitochondria / Fatty acid metabolism EC:4.2.1.17 (r0729)
   trans-dec-2-enoyl-CoA(4-) + H2O => (S)-3-hydroxydecanoyl-CoA(4-)  (peroxisome)
   Genes: HGNC:3151 and HGNC:3247 and HGNC:4801

194. (S)-Hydroxydecanoyl-CoA:NAD+ oxidoreductase Fatty acid elongation in mitochondria / Fatty acid metabolism EC:1.1.1.211 EC:1.1.1.35 (r0727)
   (S)-3-hydroxydecanoyl-CoA(4-) + NAD(1-) => 3-oxodecanoyl-CoA + H+ + NADH(2-)  (peroxisome)
   Genes: HGNC:3247 and HGNC:4799 and HGNC:4801

195. EC:1.3.3.6 (r1446)
   butyryl-CoA(4-) + coenzyme Q10 => crotonoyl-CoA(4-) + ubiquinol-10  (mitochondrion)
   Genes: HGNC:119 or HGNC:121

196. RE1514 (RE1514X)
   ATP(4-) + coenzyme A(4-) + linoleate <=> AMP(2-) + linoleoyl-CoA + diphosphate(3-)  (peroxisome)
   Genes: HGNC:10996 or HGNC:16496 or HGNC:16526 or HGNC:3569 or HGNC:3570 or HGNC:3571

197. RE2912 (RE2912X)
   ATP(4-) + coenzyme A(4-) + palmitoleate <=> palmitoleoyl-CoA(4-) + AMP(2-) + diphosphate(3-)  (peroxisome)
   Genes: HGNC:10996 or HGNC:16496 or HGNC:16526 or HGNC:3569 or HGNC:3570 or HGNC:3571

198. RE1691 (RE1691M)
   hydrogen cyanide + thiosulfate(2-) <=> H+ + hydrogensulfite + thiocyanate  (mitochondrion)
   Genes: HGNC:12388

199. RE1860 (RE1860E), EC 3.1.4.16
   2',3'-cyclic UMP(1-) + H2O <=> 3'-UMP(2-) + H+  (extracellular space)
   Genes: HGNC:2158

200. RE2272 (RE2272L)
   neuromedin B + H2O <=> neuromedin B (1-3) + neuromedin B (4-10)  (lysosome)
   Genes: HGNC:2073

201. RE2514 (RE2514C)
   hypochlorous acid + H+ + nitrite <=> nitryl chloride + H2O  (cytoplasm)
   Genes: HGNC:12015 or HGNC:16753

202. RE2514 (RE2514L)
   hypochlorous acid + H+ + nitrite <=> nitryl chloride + H2O  (lysosome)
   Genes: HGNC:16753 or HGNC:7218

203. RE2541 (RE2541L)
   gama-CEHC-glucuronide + H2O <=> gama-carboxyethyl-hydroxychroman + D-glucuronate + H+  (lysosome)
   Genes: HGNC:4696

204. RE3381 (RE3381L)
   alpha-CEHC-glucuronide + H2O <=> 3-carboxy-alpha-chromanol + D-glucuronate + H+  (lysosome)
   Genes: HGNC:4696

205. RE2921 (RE2921M)
   trans,cis-dodeca-2,5-dienoyl-CoA + H2O <=> 3(S)-3-hydroxydodecen-(5Z)-oyl-CoA  (mitochondrion)
   Genes: HGNC:3151 or HGNC:3247 or HGNC:4801 or HGNC:4803

206. RE2995 (RE2995M)
   2-trans-cis,cis,cis,cis-4,8,11,14-eicosapentaenoyl-CoA <=> trans-3-cis-5,8,11,14-eicosapentaenoyl-CoA  (mitochondrion)
   Genes: HGNC:14601 or HGNC:2703 or HGNC:3149 or HGNC:3247

207. RE2995 (RE2995X)
   2-trans-cis,cis,cis,cis-4,8,11,14-eicosapentaenoyl-CoA <=> trans-3-cis-5,8,11,14-eicosapentaenoyl-CoA  (peroxisome)
   Genes: HGNC:14601 or HGNC:3149 or HGNC:3247

208. RE3072 (RE3072X)
   2-hydroxyphytanoyl-CoA <=> formyl-CoA(4-) + 4 H+ + Pristanal c  (peroxisome)
   Genes: HGNC:17856

209. RE3136 (RE3136C)
   5alpha-cholest-8-en-3beta-ol <=> 5alpha-cholest-7-en-3beta-ol  (cytoplasm)
   Genes: HGNC:3133

210. RE3145 (RE3145X)
   dioxygen + (6Z,9Z,12Z,15Z,18Z,21Z)-tetracosahexaenoyl-CoA(4-) => trans-2-all-cis-6,9,12,15,18,21-tetracosaheptaenoyl-CoA + hydrogen peroxide  (peroxisome)
   Genes: HGNC:119 or HGNC:120 or HGNC:121

211. RE3140 (RE3140X)
   trans-2-all-cis-6,9,12,15,18,21-tetracosaheptaenoyl-CoA + H2O <=> (3S)-hydroxy-tetracosa-6,9,12,15,18,21-all-cis-hexaenoyl-CoA  (peroxisome)
   Genes: HGNC:3247

212. RE3248 (RE3248M)
   3alpha,7alpha,12alpha-trihydroxy-5beta-cholest-24-en-26-oyl-CoA + H2O <=> 24(R),25(R)-varanoyl-CoA  (mitochondrion)
   Genes: HGNC:3151 or HGNC:3247 or HGNC:4801 or HGNC:4803

213. RE3248 (RE3248X)
   3alpha,7alpha,12alpha-trihydroxy-5beta-cholest-24-en-26-oyl-CoA + H2O <=> 24(R),25(R)-varanoyl-CoA  (peroxisome)
   Genes: HGNC:3247

214. RE3269 (RE3269C)
   H2O + 1-phosphatidyl-1D-myo-inositol 3,5-bisphosphate(5-) <=> 1-phosphatidyl-1D-myo-inositol 5-phosphate(3-) + phosphate  (cytoplasm)
   Genes: HGNC:7450 or HGNC:7451

215. RE3272 (RE3272N)
   H2O + 1-phosphatidyl-1D-myo-inositol 4-phosphate(3-) <=> 1-phosphatidyl-1D-myo-inositol(1-) + phosphate  (nucleus)

216. RE3582 (RE3582X)
   CoA-18-COOH-15E-dinor-LTE4 <=> 16E-18-oxo-18-CoA-dinor-LTE4  (peroxisome)
   Genes: HGNC:14601 or HGNC:3247

217. RE3587 (RE3587N)
   prostaglandin H1 <=> prostaglandin E1(1-)  (nucleus)
   Genes: HGNC:16049

218. isomerization(C10:1)m (FAOXC101m)
   trans-dec-3-enoyl-CoA(4-) => trans-dec-2-enoyl-CoA(4-)  (mitochondrion)
   Genes: HGNC:2703

219. fatty acid activation(C16br)x (FAOXC16BRx)
   ATP(4-) + coenzyme A(4-) + phytanate => AMP(2-) + phytanoyl-CoA(4-) + diphosphate(3-)  (peroxisome)
   Genes: HGNC:10996

220. FMNALKPle
   FMN(3-) + H2O => phosphate + riboflavin  (extracellular space)
   Genes: HGNC:122 or HGNC:437

221. glucose-6-phosphate dehydrogenase, endoplasmic reticulum (G6PDH1rer)
   D-glucopyranose 6-phosphate(2-) + NAD(1-) <=> 6-O-phosphonato-D-glucono-1,5-lactone(2-) + H+ + NADH(2-)  (endoplasmic reticulum)
   Genes: HGNC:4795

222. glucose 6-phosphate dehydrogenase, endoplasmic reticulum (G6PDH2rer)
   D-glucopyranose 6-phosphate(2-) + NADP(3-) <=> 6-O-phosphonato-D-glucono-1,5-lactone(2-) + H+ + NADPH(4-)  (endoplasmic reticulum)
   Genes: HGNC:4057 or HGNC:4795

223. Lanosterol,NADPH:oxygen oxidoreductase (14-methyl cleaving) Biosynthesis of steroids EC:1.14.13.70 (r0781)
   2 H+ + lanosterol + 3 NADPH(4-) + 3 dioxygen <=> 4,4-dimethyl-5alpha-cholesta-8,14,24-trien-3beta-ol + formate + 4 H2O + 3 NADP(3-)  (endoplasmic reticulum)
   Genes: HGNC:2649

224. hydroxysteroid (17-beta) dehydrogenase 7  Biosynthesis of steroids EC:1.1.1.270 (r1135)
   3-dehydro-4-methylzymosterol + H+ + NADPH(4-) <=> 4alpha-methylzymosterol + NADP(3-)  (endoplasmic reticulum)
   Genes: HGNC:5215

225. RE3346 (RE3346R)
   2 H+ + NADH(2-) + 3alpha,7alpha,12alpha-trihydroxy-5beta-cholestan-26-oic acid <=> H2O + NAD(1-) + 3alpha,7alpha,12alpha-trihydroxy-5beta-cholestan-26-al  (endoplasmic reticulum)
   Genes: HGNC:403 or HGNC:405

226. S-Aminomethyldihydrolipoylprotein:(6S)-tetrahydrofolate aminomethyltransferase (ammonia-forming) One carbon pool by folate EC:2.1.2.10 (r0522)
   H2O + (6R)-5,10-methenyltetrahydrofolate => (6S)-5-formyltetrahydrofolate(2-) + H+  (mitochondrion)
   Genes: HGNC:473

227. 5-Formyltetrahydrofolate cyclo-ligase (ADP-forming) One carbon pool by folate EC:6.3.3.2 (r0523)
   (6S)-5-formyltetrahydrofolate(2-) + ATP(4-) => ADP(3-) + (6R)-5,10-methenyltetrahydrofolate + phosphate  (mitochondrion)
   Genes: HGNC:7437

228. EC:2.3.1.26 (r1164)
   cholesterol + palmitoyl-CoA(4-) => cholesteryl palmitate + coenzyme A(4-)  (endoplasmic reticulum)
   Genes: HGNC:11177 or HGNC:11178

229. EC:3.1.1.13 (r1172)
   cholesteryl palmitate + H2O => cholesterol + H+ + palmitate  (endoplasmic reticulum)
   Genes: HGNC:1848 or HGNC:6617

230. EC:2.3.1.26 (r1165)
   cholesterol + (E)-hexadec-2-enoyl-CoA(4-) => Cholesterol-ester-palmn + coenzyme A(4-)  (endoplasmic reticulum)
   Genes: HGNC:11177 or HGNC:11178

231. EC:3.1.1.13 (r1174)
   Cholesterol-ester-palmn + H2O => cholesterol + H+ + palmitoleate  (endoplasmic reticulum)
   Genes: HGNC:1848 or HGNC:6617

232. EC:2.3.1.26 (r1166)
   cholesterol + stearoyl-CoA(4-) => cholesteryl stearate + coenzyme A(4-)  (endoplasmic reticulum)
   Genes: HGNC:11177 or HGNC:11178

233. EC:3.1.1.13 (r1175)
   cholesteryl stearate + H2O => cholesterol + H+ + stearate  (endoplasmic reticulum)
   Genes: HGNC:1848 or HGNC:6617

234. EC:2.3.1.26 (r1167)
   cholesterol + oleoyl-CoA(4-) => cholesteryl oleate + coenzyme A(4-)  (endoplasmic reticulum)
   Genes: HGNC:11177 or HGNC:11178

235. EC:3.1.1.13 (r1177)
   cholesteryl oleate + H2O => cholesterol + H+ + oleate  (endoplasmic reticulum)
   Genes: HGNC:1848 or HGNC:6617

236. EC:2.3.1.26 (r1168)
   cholesterol + linoleoyl-CoA => cholesteryl linoleate + coenzyme A(4-)  (endoplasmic reticulum)
   Genes: HGNC:11177 or HGNC:11178

237. EC:3.1.1.13 (r1179)
   cholesteryl linoleate + H2O => cholesterol + H+ + linoleate  (endoplasmic reticulum)
   Genes: HGNC:1848 or HGNC:6617

238. EC:2.3.1.26 (r1169)
   cholesterol + gamma-linolenoyl-CoA(4-) => Cholesterol-ester-ala + coenzyme A(4-)  (endoplasmic reticulum)
   Genes: HGNC:11177 or HGNC:11178

239. EC:3.1.1.13 (r1181)
   Cholesterol-ester-ala + H2O => cholesterol + H+ + alpha-linolenate  (endoplasmic reticulum)
   Genes: HGNC:1848 or HGNC:6617

240. EC:2.3.1.26 (r1170)
   cholesterol + gamma-linolenoyl-CoA(4-) => Cholesterol-ester-gla + coenzyme A(4-)  (endoplasmic reticulum)
   Genes: HGNC:11177 or HGNC:11178

241. EC:3.1.1.13 (r1182)
   Cholesterol-ester-gla + H2O => cholesterol + H+ + gamma-linolenate  (endoplasmic reticulum)
   Genes: HGNC:1848 or HGNC:6617

242. EC:2.3.1.26 (r1171)
   arachidonoyl-CoA(4-) + cholesterol => Cholesterol-ester-arach + coenzyme A(4-)  (endoplasmic reticulum)
   Genes: HGNC:11177 or HGNC:11178

243. EC:3.1.1.13 (r1183)
   Cholesterol-ester-arach + H2O => arachidonate + cholesterol + H+  (endoplasmic reticulum)
   Genes: HGNC:1848 or HGNC:6617